Thiamine metabolism in Acinetobacter calcoaceticus TG19588
Subsystem of AGORA2 Acinetobacter calcoaceticus TG19588, a genome-scale metabolic model of Acinetobacter calcoaceticus TG19588, version 2.01. It holds 14 reactions and 17 genes.

1. 4-amino-5-hydroxymethyl-2-methylpyrimidine synthetase
   5-amino-1-(5-phospho-D-ribosyl)imidazole + H2O → 4-Amino-5-hydroxymethyl-2-methylpyrimidine + glycolaldehyde + 0.5 O2 + phosphate  (cytosol)
   Genes: B790_RS0107850

2. hydroxymethylpyrimidine kinase (ATP), EC 2.7.1.49
   4-Amino-5-hydroxymethyl-2-methylpyrimidine + ATP → 4-Amino-2-methyl-5-phosphomethylpyrimidine + ADP + H+  (cytosol)
   Genes: B790_RS0107250

3. phosphomethylpyrimidine kinase, EC 2.7.4.7
   4-Amino-2-methyl-5-phosphomethylpyrimidine + ATP → 2-Methyl-4-amino-5-hydroxymethylpyrimidine diphosphate + ADP  (cytosol)
   Genes: 1221294.3.1431_18.peg

4. thiamine-phosphate diphosphorylase, EC 2.5.1.3
   2-Methyl-4-amino-5-hydroxymethylpyrimidine diphosphate + 4-Methyl-5-(2-phosphoethyl)-thiazole + H+ → Diphosphate + Thiamin monophosphate  (cytosol)
   Genes: B790_RS0111125

5. Thiamin Phosphatase, EC 3.1.3.1, 3.1.3.100, 3.1.3.2
   H2O + Thiamin monophosphate → phosphate + Thiamin  (cytosol)
   Genes: otsB [WP_005048683.1]

6. thiamine-phosphate kinase, EC 2.7.4.16
   ATP + Thiamin monophosphate → ADP + Thiamine diphosphate  (cytosol)
   Genes: B790_RS0115900

7. Thiamine-phosphate diphosphorylase
   2-Methyl-4-amino-5-hydroxymethylpyrimidine diphosphate + 4-Methyl-5-[2-(phosphonooxy)ethyl]-1,3-thiazole-2-carboxylate + 2 H+ ⇌ CO2 + Diphosphate + Thiamin monophosphate  (cytosol)
   Genes: 1221294.3.2191_5.peg

8. 4-amino-2-methyl-5-phosphomethylpyrimidine synthetase
   5-amino-1-(5-phospho-D-ribosyl)imidazole + H2O + NAD+ → 4-Amino-2-methyl-5-phosphomethylpyrimidine + 2 Formate + 3 H+ + NADH  (cytosol)

9. 4-amino-2-methyl-5-phosphomethylpyrimidine synthetase
   5-amino-1-(5-phospho-D-ribosyl)imidazole + S-Adenosyl-L-methionine → 4-Amino-2-methyl-5-phosphomethylpyrimidine + carbon monoxide + 5-Deoxyadenosine + Formate + 2 H+ + L-methionine  (cytosol)
   Genes: 1221294.3.1544_16.peg

10. Glycine oxidase, EC 1.4.3.19
   Glycine + O2 → Hydrogen peroxide + Iminoglycine  (cytosol)
   Genes: 1221294.3.1241.peg

11. Thiazole synthase
   1-deoxy-D-xylulose 5-phosphate + Iminoglycine + Thiocarboxy-[ThiS protein] ⇌ 2-[(2R,5Z)-2-Carboxy-4-methylthiazol-5(2H)-ylidene]ethyl phosphate + 2 H2O + H+ + [ThiS protein]  (cytosol)
   Genes: 1221294.3.2026.peg

12. Glycine oxidase, EC 1.4.3.19, 1.4.3.3
   Glycine + H2O + O2 → glyoxylate + Hydrogen peroxide + Ammonium  (cytosol)
   Genes: B790_RS0106200 or DY143_RS02565 [WP_005048572.1]

13. hydroxyethylthiazole kinase, EC 2.7.1.50
   4-Methyl-5-(2-hydroxyethyl)-thiazole + ATP → 4-Methyl-5-(2-phosphoethyl)-thiazole + ADP + H+  (cytosol)
   Genes: B790_RS0109290 or thiM [WP_003652378.1]

14. thiazole phosphate synthesis
   ATP + L-cysteine + 1-deoxy-D-xylulose 5-phosphate + L-tyrosine → 4-Hydroxy-benzyl alcohol + 4-Methyl-5-(2-phosphoethyl)-thiazole + L-alanine + AMP + CO2 + H2O + H+ + Diphosphate  (cytosol)
   Genes: B790_RS0110280 and unknown gene and B790_RS0103255 and unknown gene and B790_RS0110285 and unknown gene

Genes: B790_RS0107850, 1221294.3.1544_16.peg, 1221294.3.2026.peg, 1221294.3.1241.peg, B790_RS0106200, DY143_RS02565, B790_RS0109290, thiM, B790_RS0107250, 1221294.3.1431_18.peg, otsB, B790_RS0110280, B790_RS0103255, B790_RS0110285, B790_RS0115900, B790_RS0111125, 1221294.3.2191_5.peg